blankName (saracardoso/Metabolic_Models): Biotin metabolism
Organism: Homo sapiens
14 reactions and 4 genes.

1. MAR07662, EC 3.5.1.12
   biocytin + H2O → biotin + lysine  (nucleus)
   Genes: BTD

2. MAR07663, EC 3.5.1.12
   biocytin + H2O → biotin + lysine  (extracellular)
   Genes: BTD

3. MAR07661, EC 3.5.1.12
   biocytin + H2O → biotin + lysine  (cytosol)
   Genes: BTD

4. MAR07668, EC 6.3.4.9, 6.3.4.10, 6.3.4.11, 6.3.4.15
   ATP + biotin + H+ → biotinyl-5-AMP + PPi  (cytosol)
   Genes: HLCS

5. MAR07670, EC 6.3.4.9, 6.3.4.10, 6.3.4.11, 6.3.4.15
   apoC-lys + biotinyl-5-AMP → AMP + apoC-lys_btn + H+  (cytosol)
   Genes: HLCS

6. MAR07671, EC 3.4.-.-
   apoC-lys_btn + H2O → MAM00185c + biocytin  (cytosol)

7. MAR07669
   MAM00185c + lysine → apoC-lys + H+ + H2O  (cytosol)

8. MAR07672, EC 6.3.4.14
   apoC-lys_btn + ATP + HCO3- → ADP + carboxybiotin-carboxyl-carrier + H+ + Pi  (cytosol)
   Genes: ACACB or ACACA

9. MAR07673, EC 6.4.1.2
   acetyl-CoA + carboxybiotin-carboxyl-carrier → apoC-lys_btn + malonyl-CoA  (cytosol)
   Genes: ACACB or ACACA

10. Apocarboxylase Formation, Mitochondrial
   lysine + MAM00185m → H+ + H2O + apoC-lys  (mitochondria)

11. Holocarboxylase Synthestase (Biotin Protein Ligase), Mitochondrial, EC 3.5.1.12
   apoC-lys + biotinyl-5-AMP → AMP + H+ + apoC-lys_btn  (mitochondria)
   Genes: HLCS

12. Proteolysis of ApoC-Lys-Biotin, Mitochondrial
   H2O + apoC-lys_btn → MAM00185m + biocytin  (mitochondria)

13. Biotinidase (Biotin), Mitochondrial, EC 3.5.1.12
   H2O + biocytin → lysine + biotin  (mitochondria)
   Genes: BTD
   Evidence: PMID 12459313, 15059618

14. Biotin-[Acetyl Coenzyme A-Carboxylase] Ligase, Mitochondrial, EC 6.3.4.15
   ATP + H+ + biotin → PPi + biotinyl-5-AMP  (mitochondria)
   Genes: HLCS
   Evidence: PMID 12459313, 7842009